AGORA2 Blautia torques ERR2221100: Alanine and aspartate metabolism
Organism: Blautia torques ERR2221100
7 reactions and 8 genes.

1. Alanine Racemase (ALAR), EC 5.1.1.1
   L-alanine <-> D-alanine  (cytosol)
   Genes: ERR2221100.contigs.RAST.CDS.1233

2. D-alanine--D-alanine ligase (EC 6.3.2.4) (ALAALA)
   2 D-alanine + ATP -> ADP + D-Alanyl-D-alanine + H+ + phosphate  (cytosol)

3. Argininosuccinate Synthase (ARGSS), EC 6.3.4.5
   L-aspartate + ATP + L-citrulline -> AMP + N(omega)-(L-Arginino)succinate + H+ + Diphosphate  (cytosol)
   Genes: ERR2221100.contigs.RAST.CDS.1696

4. Argininosuccinate Lyase (ARGSL), EC 4.3.2.1
   N(omega)-(L-Arginino)succinate <-> L-arginine + Fumarate  (cytosol)
   Genes: ERR2221100.contigs.RAST.CDS.2056

5. Asparagine Synthase (Glutamine-Hydrolysing) (ASNS1), EC 6.3.5.4
   L-aspartate + ATP + L-glutamine + H2O -> AMP + L-asparagine + L-glutamate + H+ + Diphosphate  (cytosol)
   Genes: ERR2221100.contigs.RAST.CDS.2343 or ERR2221100.contigs.RAST.CDS.2280

6. Aspartate Transaminase (ASPTA), EC 2.6.1.1
   2-Oxoglutarate + L-aspartate <-> L-glutamate + Oxaloacetate  (cytosol)
   Genes: ERR2221100.contigs.RAST.CDS.2235 or ERR2221100.contigs.RAST.CDS.2184

7. asparagine synthetase (ASNS2), EC 6.3.1.1
   L-aspartate + ATP + Ammonium -> AMP + L-asparagine + H+ + Diphosphate  (cytosol)
   Genes: ERR2221100.contigs.RAST.CDS.2436

Genes: ERR2221100.contigs.RAST.CDS.1233, ERR2221100.contigs.RAST.CDS.2056, ERR2221100.contigs.RAST.CDS.1696, ERR2221100.contigs.RAST.CDS.2343, ERR2221100.contigs.RAST.CDS.2280, ERR2221100.contigs.RAST.CDS.2436, ERR2221100.contigs.RAST.CDS.2235, ERR2221100.contigs.RAST.CDS.2184